Metabolic pathways - Amycolatopsis sp. DSM 110486 (part 4 of 5)
KEGG pathway amyd01100
Organism: Amycolatopsis sp. DSM 110486 (Prokaryotes > Bacteria > Actinomycetota > Amycolatopsis)
The steps and any description are KEGG's general ones. This genome's genes are matched to them by orthology.
Only part of this genome's gene assignments is listed here.

[Further reactions]
- L-Glutamate 5-semialdehyde <=> L-Glutamate. L-Glutamate 5-semialdehyde + NADP+ + H2O <=> L-Glutamate + NADPH + H+ (R13148, EC 1.2.1.88). Catalysed by 1-pyrroline-5-carboxylate dehydrogenase: pruA (K1T34_31510).
- L-Ornithine <=> Putrescine. L-Ornithine <=> Putrescine + CO2 (R00670, EC 4.1.1.17). Catalysed by ornithine decarboxylase: speD (K1T34_38565).
- Choline <=> Betaine aldehyde. Choline + Acceptor <=> Betaine aldehyde + Reduced acceptor (R01025, EC 1.1.99.1). Catalysed by choline dehydrogenase: betA (K1T34_43855).
- Nitrite <=> Ammonia. Ammonia + 3 NAD+ + 2 H2O <=> Nitrite + 3 NADH + 3 H+ (R00787, EC 1.7.1.15). Catalysed by nitrite reductase (NADH) large subunit: nirB (K1T34_24105); nitrite reductase (NADH) small subunit: nirD (K1T34_24110).
- Starch <=> D-Glucose 1-phosphate. Starch + Orthophosphate <=> Amylose + D-Glucose 1-phosphate (R02111, EC 2.4.1.1). Catalysed by glycogen phosphorylase: glgP (K1T34_26710); 4-alpha-glucanotransferase: malQ (K1T34_50405).
- UDP-N-acetyl-alpha-D-glucosamine <=> UDP-N-acetyl-D-mannosamine (R00420, EC 5.1.3.14). Catalysed by UDP-N-acetylglucosamine 2-epimerase (non-hydrolysing): K1T34_15355.
- UDP-alpha-D-galactose <=> UDP-alpha-D-galactofuranose (R00505, EC 5.4.99.9). Catalysed by UDP-galactopyranose mutase: glf (K1T34_19180).
- Hexadecanoic acid <=> Palmitoyl-CoA. ATP + Hexadecanoic acid + CoA <=> AMP + Palmitoyl-CoA + Diphosphate (R01280, EC 6.2.1.3). Catalysed by long-chain-fatty-acid---CoA ligase: K1T34_36100.
- Ubiquinone + NADH + H+ => Ubiquinol + NAD+. Ubiquinone + NADH + H+ + 4 H+ <=> Ubiquinol + NAD+ + 4 H+ (R11945, EC 7.1.1.2). Catalysed by NADH-quinone oxidoreductase subunit C: K1T34_21310; NADH-quinone oxidoreductase subunit D: K1T34_21315; NADH-quinone oxidoreductase subunit E: nuoE (K1T34_21320); NADH-quinone oxidoreductase subunit H: nuoH (K1T34_21335); NADH-quinone oxidoreductase subunit I: nuoI (K1T34_21340); NADH-quinone oxidoreductase subunit K: nuoK (K1T34_21350); NADH-quinone oxidoreductase subunit L: nuoL (K1T34_21355); NADH-quinone oxidoreductase subunit N: nuoN (K1T34_21365).
- D-Ribose 5-phosphate + D-Glyceraldehyde 3-phosphate + L-Glutamine <=> Pyridoxal phosphate. D-Ribose 5-phosphate + D-Glyceraldehyde 3-phosphate + L-Glutamine <=> Pyridoxal phosphate + L-Glutamate + 3 H2O + Orthophosphate (R10089, EC 4.3.3.6). Catalysed by pyridoxal 5'-phosphate synthase pdxS subunit: pdxS (K1T34_47460); pyridoxal 5'-phosphate synthase pdxT subunit: pdxT (K1T34_47455).
- 2-Oxoadipate <=> Glutaryl-CoA. 2-Oxoadipate + CoA + NAD+ <=> Glutaryl-CoA + CO2 + NADH + H+ (R01933, EC 1.2.1.-). Catalysed by dihydrolipoyl dehydrogenase: lpdA.
- 6-Deoxy-6-sulfo-D-fructose 1-phosphate <=> (2S)-3-Sulfolactaldehyde. 6-Deoxy-6-sulfo-D-fructose 1-phosphate <=> Glycerone phosphate + (2S)-3-Sulfolactaldehyde (R10760, EC 4.1.2.57). Catalysed by sulfofructosephosphate aldolase: K1T34_35880.
- 3-Oxostearoyl-[acp] <=> (3R)-3-Hydroxyoctadecanoyl-[acyl-carrier protein]. 3-Oxostearoyl-[acp] + NADPH + H+ <=> (3R)-3-Hydroxyoctadecanoyl-[acyl-carrier protein] + NADP+ (R07763, EC 1.1.1.100). Catalysed by 3-oxoacyl-[acyl-carrier protein] reductase: K1T34_00405, K1T34_04260, K1T34_08140, K1T34_16315, K1T34_25555.
- (R)-3-Hydroxybutanoyl-CoA <=> Poly-beta-hydroxybutyrate. n (R)-3-Hydroxybutanoyl-CoA <=> Poly-beta-hydroxybutyrate + n CoA (R04254, EC 2.3.1.304). Catalysed by poly[(R)-3-hydroxyalkanoate] polymerase subunit PhaC: K1T34_09805.
- Butanoyl-CoA <=> Crotonoyl-CoA. Butanoyl-CoA + NADP+ <=> Crotonoyl-CoA + NADPH + H+ (R09738, EC 1.3.1.86). Catalysed by crotonyl-CoA reductase: ccrA (K1T34_33875).
- 3-Oxopropanoate <=> beta-Alanine. beta-Alanine + 2-Oxoglutarate <=> 3-Oxopropanoate + L-Glutamate (R00908, EC 2.6.1.19). Catalysed by 4-aminobutyrate aminotransferase: K1T34_09690; 4-aminobutyrate aminotransferase / (S)-3-amino-2-methylpropionate transaminase / 5-aminovalerate transaminase: gabT.
- Propanoyl-CoA <=> 2-Methylacetoacetyl-CoA. Propanoyl-CoA + Acetyl-CoA <=> CoA + 2-Methylacetoacetyl-CoA (R00927, EC 2.3.1.16). Catalysed by acetyl-CoA acyltransferase: K1T34_30920.
- Propanoyl-CoA <=> Enzyme N6-(S-propyldihydrolipoyl)lysine. Propanoyl-CoA + Enzyme N6-(dihydrolipoyl)lysine <=> CoA + Enzyme N6-(S-propyldihydrolipoyl)lysine (R10998, EC 2.3.1.168). Catalysed by 2-oxoisovalerate dehydrogenase E2 component (dihydrolipoyl transacylase): K1T34_16770.
- 2-Chloro-3-oxoadipate <=> 2,5-Dichloro-4-oxohex-2-enedioate. 2,5-Dichloro-4-oxohex-2-enedioate + 2 NADH + 2 H+ <=> 2-Chloro-3-oxoadipate + Hydrochloric acid + 2 NAD+ (R06848, EC 1.3.1.32). Catalysed by maleylacetate reductase: K1T34_36075.
- L-Glutamate <=> L-Glutamine. L-Glutamine + H2O <=> L-Glutamate + Ammonia (R00256, EC 3.5.1.2, 6.3.5.5). Catalysed by carbamoyl-phosphate synthase large subunit: carB; carbamoyl-phosphate synthase small subunit: carA; phosphoribosylformylglycinamidine synthase subunit PurQ / glutaminase: purQ.
- L-Glutamate <=> D-Glutamate (R00260, EC 5.1.1.3). Catalysed by glutamate racemase: murI (K1T34_08620).
- 2-Oxoglutarate <=> L-Glutamate. 2 L-Glutamate + NADP+ <=> L-Glutamine + 2-Oxoglutarate + NADPH + H+ (R00114, EC 1.4.1.13). Catalysed by glutamate synthase (NADPH) large chain: gltB.
- L-Glutamate <=> (S)-1-Pyrroline-5-carboxylate. (S)-1-Pyrroline-5-carboxylate + NAD+ + 2 H2O <=> L-Glutamate + NADH + H+ (R00707, EC 1.2.1.88). Catalysed by 1-pyrroline-5-carboxylate dehydrogenase: pruA.
- Glyoxylate <=> 2-Hydroxy-3-oxopropanoate. 2 Glyoxylate <=> 2-Hydroxy-3-oxopropanoate + CO2 (R00013, EC 4.1.1.47). Catalysed by tartronate-semialdehyde synthase: gcl (K1T34_06260).
- L-erythro-4-Hydroxyglutamate <=> L-1-Pyrroline-3-hydroxy-5-carboxylate. L-1-Pyrroline-3-hydroxy-5-carboxylate + NAD+ + 2 H2O <=> L-erythro-4-Hydroxyglutamate + NADH + H+ (R04444, EC 1.2.1.88). Catalysed by 1-pyrroline-5-carboxylate dehydrogenase: pruA.
- L-erythro-4-Hydroxyglutamate <=> L-1-Pyrroline-3-hydroxy-5-carboxylate. L-1-Pyrroline-3-hydroxy-5-carboxylate + NADP+ + 2 H2O <=> L-erythro-4-Hydroxyglutamate + NADPH + H+ (R04445, EC 1.2.1.88). Catalysed by 1-pyrroline-5-carboxylate dehydrogenase: pruA.
- L-erythro-4-Hydroxyglutamate <=> L-4-Hydroxyglutamate semialdehyde. L-erythro-4-Hydroxyglutamate + NADH + H+ <=> L-4-Hydroxyglutamate semialdehyde + NAD+ + H2O (R05051, EC 1.2.1.88). Catalysed by 1-pyrroline-5-carboxylate dehydrogenase: pruA.
- Hydroxypyruvate <=> 2-Hydroxy-3-oxopropanoate (R01394, EC 5.3.1.22). Catalysed by hydroxypyruvate isomerase: K1T34_34630.
- Acetate <=> Acetyl adenylate. ATP + Acetate <=> Diphosphate + Acetyl adenylate (R00316, EC 6.2.1.1). Catalysed by acetyl-CoA synthetase: acsA.
- Acetyl adenylate <=> Acetyl-CoA. Acetyl adenylate + CoA <=> AMP + Acetyl-CoA (R00236, EC 6.2.1.1). Catalysed by acetyl-CoA synthetase: acsA.
- Acetaldehyde <=> Acetate. Acetaldehyde + NAD+ + H2O <=> Acetate + NADH + H+ (R00710, EC 1.2.1.3). Catalysed by aldehyde dehydrogenase (NAD+): K1T34_16330, K1T34_22910, K1T34_25605, K1T34_38145.
- Methylphosphonate <=> alpha-D-Ribose 1-methylphosphonate 5-triphosphate. ATP + Methylphosphonate <=> alpha-D-Ribose 1-methylphosphonate 5-triphosphate + Adenine (R10185, EC 2.7.8.37). Catalysed by alpha-D-ribose 1-methylphosphonate 5-triphosphate synthase subunit PhnH: phnH (K1T34_35300); alpha-D-ribose 1-methylphosphonate 5-triphosphate synthase subunit PhnG: phnG (K1T34_35305).
- (S)-Lactate <=> Lactoyl-CoA. Lactoyl-CoA + Propanoate <=> (S)-Lactate + Propanoyl-CoA (R01449, EC 2.8.3.1). Catalysed by propionate CoA-transferase: K1T34_49685.
- Pyruvate <=> Acetyl-CoA. Pyruvate + CoA + NAD+ <=> Acetyl-CoA + CO2 + NADH + H+ (R00209, EC 1.2.1.104). Catalysed by pyruvate dehydrogenase E1 component subunit alpha: pdhA (K1T34_48740); pyruvate dehydrogenase E1 component: K1T34_50440; dihydrolipoyl dehydrogenase: lpdA; pyruvate dehydrogenase E2 component (dihydrolipoyllysine-residue acetyltransferase): sucB (K1T34_28950), K1T34_37255.
- Pyruvate <=> Mercaptopyruvate. Mercaptopyruvate + Thioredoxin <=> Hydrogen sulfide + Pyruvate + Thioredoxin disulfide (R03105, EC 2.8.1.2). Catalysed by thiosulfate/3-mercaptopyruvate sulfurtransferase: K1T34_16030.
- Phosphoenolpyruvate <=> Pyruvate. Nucleoside triphosphate + Pyruvate <=> NDP + Phosphoenolpyruvate (R02320, EC 2.7.1.40). Catalysed by pyruvate kinase: pyk.
- Phosphoenolpyruvate <=> Enolpyruvoyl-2-diphospho-5'-guanosine. Phosphoenolpyruvate + GTP <=> Enolpyruvoyl-2-diphospho-5'-guanosine + Diphosphate (R12646, EC 2.7.7.105). Catalysed by 2-phospho-L-lactate/phosphoenolpyruvate guanylyltransferase: cofC.
- Enolpyruvoyl-2-diphospho-5'-guanosine <=> Dehydro coenzyme F420-0. Enolpyruvoyl-2-diphospho-5'-guanosine + 7,8-Didemethyl-8-hydroxy-5-deazariboflavin <=> GMP + Dehydro coenzyme F420-0 (R12648, EC 2.7.8.28). Catalysed by LPPG:FO 2-phospho-L-lactate transferase: cofD.
- 2-Oxoglutarate <=> Succinyl-CoA. 2-Oxoglutarate + CoA + NAD+ <=> Succinyl-CoA + CO2 + NADH + H+ (R08549, EC 1.2.1.105). Catalysed by dihydrolipoyl dehydrogenase: lpdA.
- D-Glutamate <=> D-Glutamine. D-Glutamine + H2O <=> D-Glutamate + Ammonia (R01579, EC 3.5.1.2). Catalysed by phosphoribosylformylglycinamidine synthase subunit PurQ / glutaminase: purQ.
- 2-Methylpropanoyl-CoA <=> 2-Methylprop-2-enoyl-CoA. 2-Methylpropanoyl-CoA + Acceptor <=> 2-Methylprop-2-enoyl-CoA + Reduced acceptor (R02661, EC 1.3.8.7). Catalysed by acyl-CoA dehydrogenase: K1T34_33855, K1T34_36445.
- 2-Methylprop-2-enoyl-CoA <=> (S)-3-Hydroxyisobutyryl-CoA. 2-Methylprop-2-enoyl-CoA + H2O <=> (S)-3-Hydroxyisobutyryl-CoA (R04224, EC 4.2.1.17). Catalysed by enoyl-CoA hydratase: K1T34_26735, K1T34_36745.
- (S)-Methylmalonate semialdehyde <=> Propanoyl-CoA. (S)-Methylmalonate semialdehyde + CoA + NAD+ <=> Propanoyl-CoA + CO2 + NADH + H+ (R00935, EC 1.2.1.27). Catalysed by malonate-semialdehyde dehydrogenase (acetylating) / methylmalonate-semialdehyde dehydrogenase: K1T34_03190, K1T34_37815.
- (S)-Methylmalonate semialdehyde <=> Methylmalonate. (S)-Methylmalonate semialdehyde + NAD+ + H2O <=> Methylmalonate + NADH + H+ (R03869, EC 1.2.1.3). Catalysed by aldehyde dehydrogenase (NAD+): K1T34_16330, K1T34_22910, K1T34_25605, K1T34_38145.
- (S)-Methylmalonate semialdehyde <=> L-3-Aminoisobutanoate. L-3-Aminoisobutanoate + 2-Oxoglutarate <=> (S)-Methylmalonate semialdehyde + L-Glutamate (R04188, EC 2.6.1.22). Catalysed by 4-aminobutyrate aminotransferase / (S)-3-amino-2-methylpropionate transaminase / 5-aminovalerate transaminase: gabT.
- 2-Methylpropanoyl-CoA <=> [Dihydrolipoyllysine-residue (2-methylpropanoyl)transferase] S-(2-methylpropanoyl)dihydrolipoyllysine. 2-Methylpropanoyl-CoA + Enzyme N6-(dihydrolipoyl)lysine <=> CoA + [Dihydrolipoyllysine-residue (2-methylpropanoyl)transferase] S-(2-methylpropanoyl)dihydrolipoyllysine (R02662, EC 2.3.1.168). Catalysed by 2-oxoisovalerate dehydrogenase E2 component (dihydrolipoyl transacylase): K1T34_16770.
- 2-Phenylacetamide <=> Phenylacetic acid. 2-Phenylacetamide + H2O <=> Phenylacetic acid + Ammonia (R02540, EC 3.5.1.4). Catalysed by amidase: K1T34_20770, K1T34_49980.
- 2,5-Dihydroxybenzoate <=> Maleylpyruvate. 2,5-Dihydroxybenzoate + Oxygen <=> Maleylpyruvate (R02656, EC 1.13.11.4). Catalysed by gentisate 1,2-dioxygenase: K1T34_05595.
- Maleylpyruvate <=> 3-Fumarylpyruvate (R03868, EC 5.2.1.4). Catalysed by maleylpyruvate isomerase: K1T34_00940.
- L-Phenylalanine <=> 2-Phenylacetamide. L-Phenylalanine + Oxygen <=> 2-Phenylacetamide + CO2 (R00698, EC 1.11.1.21). Catalysed by catalase-peroxidase: katG (K1T34_19680), katG (K1T34_37130), katG (K1T34_38425).
- 4-Coumaryl alcohol <=> p-Hydroxyphenyl lignin (R04007, EC 1.11.1.21). Catalysed by catalase-peroxidase: katG.
- Coniferyl alcohol <=> Guaiacyl lignin (R02596, EC 1.11.1.21). Catalysed by catalase-peroxidase: katG.
- Sinapyl alcohol <=> Syringyl lignin (R03919, EC 1.11.1.21). Catalysed by catalase-peroxidase: katG.
- Itaconate <=> Itaconyl-CoA. ATP + Itaconate + CoA <=> ADP + Orthophosphate + Itaconyl-CoA (R02404, EC 6.2.1.5). Catalysed by succinyl-CoA synthetase alpha subunit: sucD; succinyl-CoA synthetase beta subunit: sucC.
- 2-Deoxy-5-keto-D-gluconic acid 6-phosphate <=> 2-Deoxy-5-keto-D-gluconic acid. 2-Deoxy-5-keto-D-gluconic acid + ATP <=> 2-Deoxy-5-keto-D-gluconic acid 6-phosphate + ADP (R05661, EC 2.7.1.92). Catalysed by 5-dehydro-2-deoxygluconokinase: iolC (K1T34_27855).
- D-Fructose 6-phosphate <=> D-Fructose 1,6-bisphosphate. Diphosphate + D-Fructose 6-phosphate <=> Orthophosphate + D-Fructose 1,6-bisphosphate (R00764, EC 2.7.1.90). Catalysed by ATP-dependent phosphofructokinase / diphosphate-dependent phosphofructokinase: K1T34_30315.
- D-Ribulose 5-phosphate <=> D-Ribulose. ATP + D-Ribulose <=> ADP + D-Ribulose 5-phosphate (R01526, EC 2.7.1.16). Catalysed by L-ribulokinase: araB (K1T34_38220).
- GTP <=> Guanosine 3'-diphosphate 5'-triphosphate. ATP + GTP <=> AMP + Guanosine 3'-diphosphate 5'-triphosphate (R00429, EC 2.7.6.5). Catalysed by GTP diphosphokinase / guanosine-3',5'-bis(diphosphate) 3'-diphosphatase: K1T34_47400.
- Guanosine 3',5'-bis(diphosphate) <=> GDP. Guanosine 3',5'-bis(diphosphate) + H2O <=> GDP + Diphosphate (R00336, EC 3.1.7.2). Catalysed by GTP diphosphokinase / guanosine-3',5'-bis(diphosphate) 3'-diphosphatase: K1T34_47400.
- GDP <=> GTP. GTP + Pyruvate <=> GDP + Phosphoenolpyruvate (R00430, EC 2.7.1.40). Catalysed by pyruvate kinase: pyk.
- Guanine <=> GMP. GMP + Diphosphate <=> Guanine + 5-Phospho-alpha-D-ribose 1-diphosphate (R01229, EC 2.4.2.8). Catalysed by hypoxanthine phosphoribosyltransferase: hpt (K1T34_14685).
- Xanthine <=> Xanthosine 5'-phosphate. Xanthosine 5'-phosphate + Diphosphate <=> Xanthine + 5-Phospho-alpha-D-ribose 1-diphosphate (R02142, EC 2.4.2.8). Catalysed by hypoxanthine phosphoribosyltransferase: hpt.
- dGTP <=> dGMP. dGTP + H2O <=> dGMP + Diphosphate (R01855, EC 3.6.1.-). Catalysed by XTP/dITP diphosphohydrolase: rdgB (K1T34_08605).
- Tetrahydrofolate <=> 10-Formyltetrahydrofolate. 10-Formyltetrahydrofolate + H2O <=> Formate + Tetrahydrofolate (R00944, EC 3.5.1.10). Catalysed by formyltetrahydrofolate deformylase: purU (K1T34_20920), purU (K1T34_38890), purU (K1T34_43910), purU (K1T34_48050).
- Tetrahydrofolate <=> 5,10-Methenyltetrahydrofolate. 5'-Phosphoribosylglycinamide + 5,10-Methenyltetrahydrofolate + H2O <=> 5'-Phosphoribosyl-N-formylglycinamide + Tetrahydrofolate (R04326, EC 2.1.2.2). Catalysed by phosphoribosylglycinamide formyltransferase 1: purN.
- Thiosulfate <=> Sulfite. Thiosulfate + Cyanide ion <=> Sulfite + Thiocyanate (R01931, EC 2.8.1.1). Catalysed by thiosulfate/3-mercaptopyruvate sulfurtransferase: K1T34_16030.
- Adenosine <=> Adenine. Adenosine + Orthophosphate <=> Adenine + alpha-D-Ribose 1-phosphate (R01561, EC 2.4.2.1). Catalysed by purine-nucleoside/S-methyl-5'-thioadenosine phosphorylase / adenosine deaminase: pgeF.
- 3',5'-Cyclic AMP <=> AMP. 3',5'-Cyclic AMP + H2O <=> AMP (R00191, EC 3.1.4.53). Catalysed by 3',5'-cyclic-AMP phosphodiesterase: K1T34_28835.
- dATP <=> dADP. dATP + Pyruvate <=> dADP + Phosphoenolpyruvate (R01138, EC 2.7.1.40). Catalysed by pyruvate kinase: pyk.
- Deoxyadenosine <=> Deoxyinosine. Deoxyadenosine + H2O <=> Deoxyinosine + Ammonia (R02556, EC 3.5.4.4). Catalysed by adenosine deaminase: add.
- Dimethyl sulfone <=> Methanesulfonic acid. Dimethyl sulfone + 2 Reduced FMN + 2 Oxygen <=> Methanesulfonic acid + Formaldehyde + 2 FMN + 2 H2O (R10203, EC 1.14.14.35). Catalysed by dimethylsulfone monooxygenase: sfnG (K1T34_24400).
- Cob(I)yrinate a,c diamide <=> Adenosyl cobyrinate a,c diamide. Cob(I)yrinate a,c diamide + ATP <=> Adenosyl cobyrinate a,c diamide + Triphosphate (R05220, EC 2.5.1.17). Catalysed by cob(I)alamin adenosyltransferase: cobO.
- IMP <=> Hypoxanthine. IMP + Diphosphate <=> Hypoxanthine + 5-Phospho-alpha-D-ribose 1-diphosphate (R01132, EC 2.4.2.8). Catalysed by hypoxanthine phosphoribosyltransferase: hpt.
- IMP <=> GMP. IMP + Ammonia + NADP+ <=> GMP + NADPH + H+ (R01134, EC 1.7.1.7). Catalysed by GMP reductase: K1T34_10670.
- Dimethylallyl diphosphate <=> tRNA containing 6-isopentenyladenosine. Dimethylallyl diphosphate + tRNA adenine <=> Diphosphate + tRNA containing 6-isopentenyladenosine (R01122, EC 2.5.1.75). Catalysed by tRNA dimethylallyltransferase: miaA (K1T34_29925).
- 3-Methyl-2-oxobutanoic acid <=> [Dihydrolipoyllysine-residue (2-methylpropanoyl)transferase] S-(2-methylpropanoyl)dihydrolipoyllysine. 3-Methyl-2-oxobutanoic acid + Enzyme N6-(lipoyl)lysine <=> [Dihydrolipoyllysine-residue (2-methylpropanoyl)transferase] S-(2-methylpropanoyl)dihydrolipoyllysine + CO2 (R01701, EC 1.2.4.4). Catalysed by 2-oxoisovalerate dehydrogenase E1 component subunit alpha: pdhA; 2-oxoisovalerate dehydrogenase E1 component subunit beta: K1T34_07330, K1T34_16775.
- 2-Oxobutanoate <=> 2-(alpha-Hydroxypropyl)thiamine diphosphate. 2-Oxobutanoate + Thiamin diphosphate <=> 2-(alpha-Hydroxypropyl)thiamine diphosphate + CO2 (R10996, EC 1.2.4.4). Catalysed by 2-oxoisovalerate dehydrogenase E1 component subunit alpha: pdhA; 2-oxoisovalerate dehydrogenase E1 component subunit beta: K1T34_07330, K1T34_16775.
- 2-(alpha-Hydroxypropyl)thiamine diphosphate <=> Enzyme N6-(S-propyldihydrolipoyl)lysine. 2-(alpha-Hydroxypropyl)thiamine diphosphate + Enzyme N6-(lipoyl)lysine <=> Enzyme N6-(S-propyldihydrolipoyl)lysine + Thiamin diphosphate (R10997, EC 1.2.4.4). Catalysed by 2-oxoisovalerate dehydrogenase E1 component subunit alpha: pdhA; 2-oxoisovalerate dehydrogenase E1 component subunit beta: K1T34_07330, K1T34_16775.
- (S)-3-Methyl-2-oxopentanoic acid <=> [Dihydrolipoyllysine-residue (2-methylpropanoyl)transferase] S-(2-methylbutanoyl)dihydrolipoyllysine. (S)-3-Methyl-2-oxopentanoic acid + Enzyme N6-(lipoyl)lysine <=> [Dihydrolipoyllysine-residue (2-methylpropanoyl)transferase] S-(2-methylbutanoyl)dihydrolipoyllysine + CO2 (R04225, EC 1.2.4.4). Catalysed by 2-oxoisovalerate dehydrogenase E1 component subunit alpha: pdhA; 2-oxoisovalerate dehydrogenase E1 component subunit beta: K1T34_07330, K1T34_16775.
- (S)-2-Methylbutanoyl-CoA <=> [Dihydrolipoyllysine-residue (2-methylpropanoyl)transferase] S-(2-methylbutanoyl)dihydrolipoyllysine. (S)-2-Methylbutanoyl-CoA + Enzyme N6-(dihydrolipoyl)lysine <=> CoA + [Dihydrolipoyllysine-residue (2-methylpropanoyl)transferase] S-(2-methylbutanoyl)dihydrolipoyllysine (R03174, EC 2.3.1.168). Catalysed by 2-oxoisovalerate dehydrogenase E2 component (dihydrolipoyl transacylase): K1T34_16770.
- alpha-D-Glucose <=> D-Fructose (R00878, EC 5.3.1.5). Catalysed by xylose isomerase: xylA (K1T34_03985).
- beta-D-Glucose <=> beta-D-Glucose 6-phosphate. ATP + beta-D-Glucose <=> ADP + beta-D-Glucose 6-phosphate (R01600, EC 2.7.1.2). Catalysed by glucokinase: K1T34_07830.
- beta-D-Glucose <=> beta-D-Glucose 6-phosphate. Polyphosphate + beta-D-Glucose <=> Polyphosphate + beta-D-Glucose 6-phosphate (R02187, EC 2.7.1.63). Catalysed by polyphosphate glucokinase: K1T34_31205.
- alpha-D-Glucose 6-phosphate <=> alpha-D-Glucose. Protein N(pi)-phospho-L-histidine + D-Glucose <=> Protein histidine + alpha-D-Glucose 6-phosphate (R02738, EC 2.7.1.199). Catalysed by sugar PTS system EIIA component: K1T34_31865.
- Uracil <=> Cytosine. Cytosine + H2O <=> Uracil + Ammonia (R00974, EC 3.5.4.1). Catalysed by cytosine/creatinine deaminase: K1T34_33640.
- CDP <=> CMP. ATP + CMP <=> ADP + CDP (R00512, EC 2.7.4.25). Catalysed by CMP/dCMP kinase: cmk (K1T34_50715).
- dCTP <=> dUTP. dCTP + H2O <=> dUTP + Ammonia (R02325, EC 3.5.4.13). Catalysed by dCTP deaminase: dcd (K1T34_16945).
- dUDP <=> dUMP. ATP + dUMP <=> ADP + dUDP (R02098, EC 2.7.4.9). Catalysed by dTMP kinase: K1T34_14770.
- 5-Aminopentanoate <=> D-Proline (R02825, EC 1.21.4.1). Catalysed by D-proline reductase (dithiol) PrdB: K1T34_37315.
- L-Serine <=> 5,10-Methylenetetrahydromethanopterin. L-Serine + 5,6,7,8-Tetrahydromethanopterin <=> 5,10-Methylenetetrahydromethanopterin + Glycine + H2O (R09099, EC 2.1.2.1). Catalysed by glycine hydroxymethyltransferase: K1T34_43885.
- Chitin <=> N-Acetyl-D-glucosamine. Chitin + H2O <=> N-Acetyl-D-glucosamine + Chitin (R01206, EC 3.2.1.14). Catalysed by chitinase: K1T34_50300.
- Chitin <=> Chitobiose. Chitin + H2O <=> Chitobiose + Chitin (R02334, EC 3.2.1.14). Catalysed by chitinase: K1T34_50300.
- Chitobiose <=> N-Acetyl-D-glucosamine. Chitobiose + H2O <=> 2 N-Acetyl-D-glucosamine (R00022, EC 3.2.1.52). Catalysed by hexosaminidase: K1T34_51150.
- Uroporphyrinogen I <=> Coproporphyrinogen I. Uroporphyrinogen I <=> Coproporphyrinogen I + 4 CO2 (R04972, EC 4.1.1.37). Catalysed by uroporphyrinogen decarboxylase: hemE.
- UMP <=> Uracil. UMP + Diphosphate <=> Uracil + 5-Phospho-alpha-D-ribose 1-diphosphate (R00966, EC 2.4.2.9). Catalysed by uracil phosphoribosyltransferase: upp (K1T34_22950); pyrimidine operon attenuation protein / uracil phosphoribosyltransferase: pyrR (K1T34_31950).
- Thiamin diphosphate <=> Thiamin monophosphate. Thiamin diphosphate + H2O <=> Thiamin monophosphate + Orthophosphate (R00615, EC 3.6.1.-). Catalysed by ribosome biogenesis GTPase / thiamine phosphate phosphatase: rsgA.
- 1-Phosphatidyl-D-myo-inositol <=> Inositol 1-phosphate. 1-Phosphatidyl-D-myo-inositol + H2O <=> Inositol 1-phosphate + 1,2-Diacyl-sn-glycerol (R03332, EC 3.1.4.3). Catalysed by phospholipase C: K1T34_07900, K1T34_15645, K1T34_18080, K1T34_25620.
- myo-Inositol <=> 2,4,6/3,5-Pentahydroxycyclohexanone. myo-Inositol + NAD+ <=> 2,4,6/3,5-Pentahydroxycyclohexanone + NADH + H+ (R01183, EC 1.1.1.18). Catalysed by myo-inositol 2-dehydrogenase / D-chiro-inositol 1-dehydrogenase: K1T34_27885.
- Triacylated phosphatidyl-myo-inositol dimannoside <=> Triacylated phosphatidyl-myo-inositol trimannoside. GDP-D-mannose + Triacylated phosphatidyl-myo-inositol dimannoside <=> GDP + Triacylated phosphatidyl-myo-inositol trimannoside (R11994, EC 2.4.1.-). Catalysed by alpha-1,6-mannosyltransferase: K1T34_21285.
- Menaquinone <=> Menaquinol. Menaquinone + H+ + NADH <=> Menaquinol + NAD+ (R02964, EC 1.6.5.2). Catalysed by NAD(P)H dehydrogenase (quinone): wrbA (K1T34_00120), wrbA (K1T34_00730), wrbA (K1T34_06650), wrbA (K1T34_25715).
- Links Ubiquinol and Ubiquinone. 2 Ubiquinol + Oxygen + 4 H+ <=> 2 Ubiquinone + 2 H2O + 4 H+ (R11325, EC 7.1.1.7). Catalysed by cytochrome bd ubiquinol oxidase subunit II: cydB (K1T34_18900), K1T34_46935.
- UDP-N-acetylmuramoyl-L-alanyl-D-glutamyl-6-carboxy-L-lysyl-D-alanyl-D-alanine <=> Undecaprenyl-diphospho-N-acetylmuramoyl-L-alanyl-D-glutamyl-meso-2,6-diaminopimeloyl-D-alanyl-D-alanine. UDP-N-acetylmuramoyl-L-alanyl-D-glutamyl-6-carboxy-L-lysyl-D-alanyl-D-alanine + di-trans,poly-cis-Undecaprenyl phosphate <=> UMP + Undecaprenyl-diphospho-N-acetylmuramoyl-L-alanyl-D-glutamyl-meso-2,6-diaminopimeloyl-D-alanyl-D-alanine (R05630, EC 2.7.8.13). Catalysed by phospho-N-acetylmuramoyl-pentapeptide-transferase: mraY (K1T34_52680).
- Undecaprenyl-diphospho-N-acetylmuramoyl-L-alanyl-D-glutamyl-meso-2,6-diaminopimeloyl-D-alanyl-D-alanine <=> Undecaprenyl-diphospho-N-acetylmuramoyl-(N-acetylglucosamine)-L-alanyl-D-glutamyl-meso-2,6-diaminopimeloyl-D-alanyl-D-alanine. Undecaprenyl-diphospho-N-acetylmuramoyl-L-alanyl-D-glutamyl-meso-2,6-diaminopimeloyl-D-alanyl-D-alanine + UDP-N-acetyl-alpha-D-glucosamine <=> Undecaprenyl-diphospho-N-acetylmuramoyl-(N-acetylglucosamine)-L-alanyl-D-glutamyl-meso-2,6-diaminopimeloyl-D-alanyl-D-alanine + UDP (R05032, EC 2.4.1.227). Catalysed by UDP-N-acetylglucosamine--N-acetylmuramyl-(pentapeptide) pyrophosphoryl-undecaprenol N-acetylglucosamine transferase: murG (K1T34_52665).
- alpha,alpha-Trehalose <=> D-Glucose. alpha,alpha-Trehalose + H2O <=> 2 D-Glucose (R00010, EC 3.2.1.28). Catalysed by alpha,alpha-trehalase: K1T34_46930.
- D-Glucuronolactone <=> D-Glucarate. D-Glucuronolactone + NAD+ + 2 H2O <=> D-Glucarate + NADH + H+ (R02957, EC 1.2.1.3). Catalysed by aldehyde dehydrogenase (NAD+): K1T34_16330, K1T34_22910, K1T34_25605, K1T34_38145.
- L-Arabinose <=> L-Ribulose (R01761, EC 5.3.1.4). Catalysed by L-arabinose isomerase: K1T34_42890.
- Indole-3-acetaldehyde <=> Indole-3-acetate. Indole-3-acetaldehyde + NAD+ + H2O <=> Indole-3-acetate + NADH + H+ (R02678, EC 1.2.1.3). Catalysed by aldehyde dehydrogenase (NAD+): K1T34_16330, K1T34_22910, K1T34_25605, K1T34_38145.
- (Indol-3-yl)acetamide <=> Indole-3-acetate. (Indol-3-yl)acetamide + H2O <=> Indole-3-acetate + Ammonia (R03096, EC 3.5.1.4). Catalysed by amidase: K1T34_20770, K1T34_49980.
- (Indol-3-yl)acetamide <=> 3-Indoleacetonitrile. (Indol-3-yl)acetamide <=> 3-Indoleacetonitrile + H2O (R04020, EC 4.2.1.84). Catalysed by nitrile hydratase subunit alpha: nthA (K1T34_06770), nthA (K1T34_09295); nitrile hydratase subunit beta: nthB (K1T34_06775), nthB (K1T34_09300).
- Phenylacetyl-CoA <=> Phenylacetic acid. Phenylacetyl-CoA + H2O <=> Phenylacetic acid + CoA (R09840, EC 3.1.2.-). Catalysed by acyl-CoA thioesterase: paaI (K1T34_26520).
- 3-Oxoadipate <=> 2-Maleylacetate. 3-Oxoadipate + NAD+ <=> 2-Maleylacetate + NADH + H+ (R02988, EC 1.3.1.32). Catalysed by maleylacetate reductase: K1T34_36075.
- 3-Oxoadipate <=> 2-Maleylacetate. 3-Oxoadipate + NADP+ <=> 2-Maleylacetate + NADPH + H+ (R02989, EC 1.3.1.32). Catalysed by maleylacetate reductase: K1T34_36075.
- L-Formylkynurenine <=> Formylanthranilate. L-Formylkynurenine + H2O <=> Formylanthranilate + L-Alanine (R03936, EC 3.7.1.3). Catalysed by kynureninase: kynU.
- Anthranilate <=> L-Kynurenine. L-Kynurenine + H2O <=> Anthranilate + L-Alanine (R00987, EC 3.7.1.3). Catalysed by kynureninase: kynU.
- 3-Hydroxyanthranilate <=> Cinnavalininate. 2 3-Hydroxyanthranilate + 4 Oxygen <=> Cinnavalininate + 2 Superoxide + 2 Hydrogen peroxide + 2 H+ (R02670, EC 1.11.1.21, 1.11.1.6). Catalysed by catalase: K1T34_44350; catalase-peroxidase: katG.
- Nicotinate D-ribonucleotide <=> Deamino-NAD+. Deamino-NAD+ + H2O <=> AMP + Nicotinate D-ribonucleotide (R03004, EC 3.6.1.22). Catalysed by NAD+ diphosphatase: nudC (K1T34_24260).
- NAD+ <=> NADP+. NADPH + NAD+ <=> NADP+ + NADH (R00112, EC 1.6.1.1). Catalysed by NAD(P) transhydrogenase: sthA (K1T34_31705).
- NAD+ <=> NADP+. NADPH + NAD+ + H+ <=> NADP+ + NADH + H+ (R13176, EC 7.1.1.1). Catalysed by proton-translocating NAD(P)+ transhydrogenase subunit beta: pntB (K1T34_50375).
- dGDP <=> dGTP. dGTP + Pyruvate <=> dGDP + Phosphoenolpyruvate (R01858, EC 2.7.1.40). Catalysed by pyruvate kinase: pyk.
- dGDP <=> dGMP. ATP + dGMP <=> ADP + dGDP (R02090, EC 2.7.4.8). Catalysed by guanylate kinase: gmk.
- dCDP <=> dCMP. ATP + dCMP <=> ADP + dCDP (R01665, EC 2.7.4.25). Catalysed by CMP/dCMP kinase: cmk.
- Links Enzyme N6-(lipoyl)lysine + 4-Methyl-2-oxopentanoate and [Dihydrolipoyllysine-residue (2-methylpropanoyl)transferase] S-(3-methylbutanoyl)dihydrolipoyllysine. 4-Methyl-2-oxopentanoate + Enzyme N6-(lipoyl)lysine <=> [Dihydrolipoyllysine-residue (2-methylpropanoyl)transferase] S-(3-methylbutanoyl)dihydrolipoyllysine + CO2 (R01702, EC 1.2.4.4). Catalysed by 2-oxoisovalerate dehydrogenase E1 component subunit alpha: pdhA; 2-oxoisovalerate dehydrogenase E1 component subunit beta: K1T34_07330, K1T34_16775.
- L-Alanine <=> Pyruvate. L-Alanine + NAD+ + H2O <=> Pyruvate + Ammonia + NADH + H+ (R00396, EC 1.4.1.1). Catalysed by alanine dehydrogenase: ald (K1T34_09920).
